Cardiolipin Biosynthesis CL(i-13:0/18:2(9Z,11Z)/i-13:0/i-19:0) (SMP0055077, PW055985)

Organism: Homo sapiens
Category: Disease

Reactions and transport:
1. NADH + Dihydroxyacetone phosphate + Hydrogen Ion => NAD + Glycerol 3-phosphate; catalyst: Glycerol-3-phosphate dehydrogenase [NAD(+)], cytoplasmic (GPD1)
2. Isotridecanoyl-CoA + Glycerol 3-phosphate => Coenzyme A + LPA(i-13:0/0:0); catalyst: Glycerol-3-phosphate acyltransferase 1, mitochondrial (GPAM)
3. LPA(i-13:0/0:0) + (9Z,11Z)-Octadecadienoyl-CoA => PA(i-13:0/18:2(9Z,11Z)) + Coenzyme A; catalyst: 1-acyl-sn-glycerol-3-phosphate acyltransferase epsilon (AGPAT5)
4. PA(i-13:0/18:2(9Z,11Z)) + Cytidine triphosphate => CDP-DG(i-13:0/18:2(9Z,11Z)) + Pyrophosphate; catalyst: Phosphatidate cytidylyltransferase 2 (CDS2); EC 2.7.7.41
5. CDP-DG(i-13:0/18:2(9Z,11Z)) + Glycerol 3-phosphate => Cytidine monophosphate + PGP(i-13:0/18:2(9Z,11Z)); catalyst: CDP-diacylglycerol--glycerol-3-phosphate 3-phosphatidyltransferase, mitochondrial (PGS1); EC 2.7.8.5
6. Water + PGP(i-13:0/18:2(9Z,11Z)) => PG(i-13:0/18:2(9Z,11Z)) + Phosphate; catalyst: Phosphatidylglycerophosphatase and protein-tyrosine phosphatase 1 (PTPMT1)
7. PG(i-13:0/18:2(9Z,11Z)) + CDP-DG(i-13:0/i-19:0) => Cytidine monophosphate + CL(i-13:0/18:2(9Z,11Z)/i-13:0/i-19:0); catalyst: Cardiolipin synthase (CRLS1)

Linked pathways:
Glycolysis via Dihydroxyacetone phosphate

Proteins:
Phosphatidate cytidylyltransferase 2 (CDS2, O95674); Cardiolipin synthase (CRLS1, Q9UJA2); CDP-diacylglycerol--glycerol-3-phosphate 3-phosphatidyltransferase, mitochondrial (PGS1, Q32NB8); Glycerol-3-phosphate acyltransferase 1, mitochondrial (GPAM, Q9HCL2); Glycerol-3-phosphate dehydrogenase [NAD(+)], cytoplasmic (GPD1, P21695); Phosphatidylglycerophosphatase and protein-tyrosine phosphatase 1 (PTPMT1, Q8WUK0); 1-acyl-sn-glycerol-3-phosphate acyltransferase epsilon (AGPAT5, Q9NUQ2)

Metabolites:
(9Z,11Z)-Octadecadienoyl-CoA; CDP-DG(i-13:0/18:2(9Z,11Z)); CDP-DG(i-13:0/i-19:0); CL(i-13:0/18:2(9Z,11Z)/i-13:0/i-19:0); Coenzyme A; Cytidine monophosphate; Cytidine triphosphate; Dihydroxyacetone phosphate; Glycerol 3-phosphate; Hydrogen Ion; Isotridecanoyl-CoA; LPA(i-13:0/0:0); NAD; NADH; PA(i-13:0/18:2(9Z,11Z)); PG(i-13:0/18:2(9Z,11Z)); PGP(i-13:0/18:2(9Z,11Z)); Phosphate; Pyrophosphate; Water

Summary:
Cardiolipin (CL) is an important component of the inner mitochondrial membrane where it constitutes about 20% of the total lipid composition. It is essential for the optimal function of numerous enzymes that are involved in mitochondrial energy metabolism. (Wikipedia) Cardiolipin biosynthesis occurs mainly in the mitochondria, but there also exists an alternative synthesis route for CDP-diacylglycerol that takes place in the endoplasmic reticulum. This second route may supplement this pathway. All membrane-localized enzymes are coloured dark green in the image. First, dihydroxyacetone phosphate (or glycerone phosphate) from glycolysis is used by the cytosolic enzyme glycerol-3-phosphate dehydrogenase [NAD(+)] to synthesize sn-glycerol 3-phosphate. Second, the mitochondrial outer membrane enzyme glycerol-3-phosphate acyltransferase esterifies an acyl-group to the sn-1 position of sn-glycerol 3-phosphate to form 1-acyl-sn-glycerol 3-phosphate (lysophosphatidic acid or LPA). Third, the enzyme 1-acyl-sn-glycerol-3-phosphate acyltransferase converts LPA into phosphatidic acid (PA or 1,2-diacyl-sn-glycerol 3-phosphate) by esterifying an acyl-group to the sn-2 position of the glycerol backbone. PA is then transferred to the inner mitochondrial membrane to continue cardiolipin synthesis. Fourth, magnesium-dependent phosphatidate cytidylyltransferase catalyzes the conversion of PA into CDP-diacylglycerol. Fifth, CDP-diacylglycerol--glycerol-3-phosphate 3-phosphatidyltransferase synthesizes phosphatidylglycerophosphate (PGP). Sixth, phosphatidylglycerophosphatase and protein-tyrosine phosphatase dephosphorylates PGP to form phosphatidylglycerol (PG). Last, cardiolipin synthase catalyzes the synthesis of cardiolipin by transferring a phosphatidyl group from a second CDP-diacylglycerol to PG. It requires a divalent metal cation cofactor. Newly synthesized cardiolipins undergo remodeling, a process carried out by the enzyme tafazzin. A mutated tafazzin gene disrupts this post-synthetic remodeling and causes Barth syndrome (BTHS), an X-linked human disease (PMID: 16973164). BTHS patients seem to lack acyl specificity and consequently, many potential cardiolipin species can exist (PMID: 16226238).

References:
PMID 16678169, PMID 21173190, PMID 22409430, PMID 18238778, PMID 16460752, PMID 24549054, PMID 7772607, PMID 14702039, PMID 17974005